Pentose and glucuronate interconversions in Escherichia coli 9 1649
Subsystem of AGORA2 Escherichia coli 9 1649, a genome-scale metabolic model of Escherichia coli 9 1649, version 2.01. It holds 29 reactions and 54 genes.

1. 2-dehydro-3-deoxy-D-pentonate aldolase (2DDPENGAL)
   2-Dehydro-3-deoxy-L-pentonate <=> glycolaldehyde + Pyruvate  (cytosol)
   Genes: WP_001198716.1 or WP_001116472.1

2. 2-Dehydro-3-deoxy-D-fuconate glycolaldehyde (DHDOFGA)
   2-Dehydro-3-deoxy-D-fuconate <=> (R)-lactaldehyde + Pyruvate  (cytosol)
   Genes: WP_001116472.1 or WP_001198716.1

3. lacaldehyde reductase (R-propane-1,2-diol forming) (LCARR), EC 1.1.1.77
   H+ + (R)-lactaldehyde + NADH <=> (R)-propane-1,2-diol + NAD+  (cytosol)
   Genes: WP_001350150.1 or EC91649_RS21180

4. arabinose-5-phosphate isomerase (A5PISO), EC 5.3.1.13
   D-ribulose 5-phosphate(2-) <=> D-Arabinose 5-phosphate  (cytosol)
   Genes: (EC91649_RS21375 or EC91649_RS24340) or EC91649_RS21535

5. ATP:D-arabinose 5-phosphotransferase (ARABDPT)
   D-Arabinose + ATP <=> ADP + D-Arabinose 5-phosphate + H+  (cytosol)
   Genes: EC91649_RS01195 or EC91649_RS00380

6. altronate hydrolase (ALTRH), EC 4.2.1.7
   D-Altronate => 2-Dehydro-3-deoxy-D-gluconate + H2O  (cytosol)
   Genes: WP_001199372.1 or EC91649_RS23850

7. 2-dehydro-3-deoxygluconokinase (DDGLK), EC 2.7.1.178, 2.7.1.45
   2-Dehydro-3-deoxy-D-gluconate + ATP => 2-Dehydro-3-deoxy-D-gluconate 6-phosphate + ADP + H+  (cytosol)
   Genes: EC91649_RS02115

8. 2-deoxy-D-gluconate 3-dehydrogenase (DGC3D2)
   2-Dehydro-3-deoxy-D-gluconate + NAD+ <=> 2,5-Diketo-3-deoxy-D-gluconate + H+ + NADH  (cytosol)
   Genes: EC91649_RS21530 or WP_000602503.1

9. L-arabinose isomerase (ARAI), EC 5.3.1.4
   L-arabinose <=> L-Ribulose  (cytosol)
   Genes: (WP_000151721.1 or EC91649_RS08560) or (EC91649_RS17730 or EC91649_RS14955 or WP_001170643.1)

10. 2-deoxy-D-gluconate 3-dehydrogenase (DOGDH)
   2-Deoxy-D-gluconate + NAD+ <=> 3-Dehydro-2-deoxy-D-gluconate + H+ + NADH  (cytosol)
   Genes: WP_000602503.1 or EC91649_RS21530

11. D ribose aldose ketose isomerase (DRIBI)
   D-ribose <=> D-ribulose  (cytosol)
   Genes: EC91649_RS10225

12. L-Galactono-1,4-lactone:oxygen 3-oxidoreductase (GLACOR)
   L-Galactono-1,4-lactone + O2 <=> L-ascorbate + Hydrogen peroxide + H+  (cytosol)
   Genes: WP_000853959.1

13. D-Galactono-1,4-lactone hydroxyacylhydrolase (GLHAH)
   gamma-D-Galactonolactone + H2O <=> D-Galactonate + H+  (cytosol)
   Genes: WP_000635528.1

14. ATP:D-galacturonate 1-phosphotransferase (GLRNTPT)
   ATP + D-Galacturonate <=> ADP + D-Galacturonate 1-phosphate  (cytosol)
   Genes: WP_001295424.1

15. glucuronate isomerase (D-glucuronate) (GUI1), EC 5.3.1.12
   D-glucuronate <=> D-Fructuronate  (cytosol)
   Genes: EC91649_RS23855 or WP_000187442.1

16. Mannonate oxidoreductase (MANAO), EC 1.1.1.57
   D-Mannonate + NAD+ <=> D-Fructuronate + H+ + NADH  (cytosol)
   Genes: (WP_000526710.1 or EC91649_RS07725 or WP_001091922.1 or EC91649_RS23400 or EC91649_RS14775 or WP_000208180.1) or WP_001370864.1

17. glucuronate isomerase (D-galacturonate) (GUI2), EC 5.3.1.12
   D-Galacturonate <=> D-Tagaturonate  (cytosol)
   Genes: EC91649_RS23855 or WP_000187442.1

18. tagaturonate reductase (TAGURr), EC 1.1.1.58
   D-Altronate + NAD+ <=> H+ + NADH + D-Tagaturonate  (cytosol)
   Genes: EC91649_RS14645 or WP_000854639.1

19. 3-keto-L-gulonate 6-phosphate decarboxylase (KG6PDC), EC 4.1.1.85
   3-keto-L-gulonate-6-phosphate + H+ => CO2 + L-Xylulose 5-phosphate  (cytosol)
   Genes: EC91649_RS06630

20. L-ribulose-5-phosphate 3-epimerase (RB5PE), EC 5.1.3.22, 5.-.-.-
   L-Ribulose 5-phosphate <=> L-Xylulose 5-phosphate  (cytosol)
   Genes: 869685.3.4519_38.peg

21. D-mannonate hydrolyase (MNNH), EC 4.2.1.8
   D-Mannonate => 2-Dehydro-3-deoxy-D-gluconate + H2O  (cytosol)
   Genes: WP_000438582.1 or EC91649_RS07720

22. ATP:D-ribulose-5-phosphate 1-phosphotransferase (PRKIN), EC 2.7.1.19
   ATP + D-ribulose 5-phosphate(2-) <=> ADP + H+ + D-Ribulose 1,5-bisphosphate  (cytosol)
   Genes: WP_001274684.1 or EC91649_RS08160

23. L-ribulose-phosphate 4-epimerase (RBP4E), EC 5.1.3.4
   L-Ribulose 5-phosphate <=> D-xylulose 5-phosphate(2-)  (cytosol)
   Genes: WP_001170780.1 or WP_000893156.1 or WP_000888698.1 or EC91649_RS08555

24. Rhamnulokinase (RMK2), EC 2.7.1.5
   ATP + L-xylulose <=> ADP + H+ + L-Xylulose 1-phosphate  (cytosol)
   Genes: WP_000144108.1 or EC91649_RS02895

25. UDP-glucose 4,6-hydro-lyase (UDP-4-dehydro-6-deoxy-D-glucose-forming) (UDPG46HL)
   UDPglucose <=> H2O + UDP-4-dehydro-6-deoxy-D-glucose  (cytosol)
   Genes: WP_000438582.1 or EC91649_RS07720

26. UDPglucoseNAD+ oxidoreductase (UDPGDr), EC 1.1.1.22
   H2O + 2 NAD+ + UDPglucose <=> 3 H+ + 2 NADH + UDP-D-glucuronate  (cytosol)
   Genes: EC91649_RS17615 or WP_000704864.1

27. xylose isomerase (XYLI1), EC 5.3.1.5
   aldehydo-D-xylose <=> D-xylulose  (cytosol)
   Genes: (EC91649_RS02330 or WP_001149592.1) or (EC91649_RS03615 or WP_000789981.1)

28. 3-Dehydro-L-gulonate:NAD+ 2-oxidoreductase (3DGUR), EC 1.1.1.130
   3-dehydro-L-gulonate + NADP+ <=> (4R,5S)-4,5,6-trihydroxy-2,3-dioxohexanoate + H+ + NADPH  (cytosol)
   Genes: (WP_000869017.1 or EC91649_RS02385) or (EC91649_RS02385 or WP_000869017.1)

29. 2,3 dioxo-L-gulonate reductase (DOGULNR), EC 1.1.1.-
   (4R,5S)-4,5,6-trihydroxy-2,3-dioxohexanoate + H+ + NADH => 3-dehydro-L-gulonate + NAD+  (cytosol)
   Genes: (EC91649_RS02385 or WP_000869017.1) or (WP_000869017.1 or EC91649_RS02385)

Genes: WP_001198716.1, WP_001116472.1, WP_000869017.1, EC91649_RS02385, EC91649_RS21375, EC91649_RS24340, EC91649_RS21535, WP_001199372.1, EC91649_RS23850, EC91649_RS01195, EC91649_RS00380, WP_000151721.1, EC91649_RS08560, EC91649_RS17730, EC91649_RS14955, WP_001170643.1, EC91649_RS02115, EC91649_RS21530, WP_000602503.1, EC91649_RS10225, WP_000853959.1, WP_000635528.1, WP_001295424.1, EC91649_RS23855, WP_000187442.1, EC91649_RS06630, WP_001350150.1, EC91649_RS21180, WP_000526710.1, EC91649_RS07725, WP_001091922.1, EC91649_RS23400, EC91649_RS14775, WP_000208180.1, WP_001370864.1, WP_000438582.1, EC91649_RS07720, WP_001274684.1, EC91649_RS08160, 869685.3.4519_38.peg, WP_001170780.1, WP_000893156.1, WP_000888698.1, EC91649_RS08555, WP_000144108.1, EC91649_RS02895, EC91649_RS14645, WP_000854639.1, EC91649_RS17615, WP_000704864.1, EC91649_RS02330, WP_001149592.1, EC91649_RS03615, WP_000789981.1